One subsystem of EMBL GEMs Aeromicrobium massiliense JC14, a genome-scale metabolic model of Aeromicrobium massiliense JC14: 24 reactions and 12 genes.
The model file names no subsystems; reactions are grouped by the subsystem or pathway that their identifiers have in BiGG, VMH, KEGG or MetaCyc, so a group may be only a fragment of its pathway.

- H+ [cytosol] + 2 Chloride [periplasm] -> 2 Chloride [cytosol] + H+ [periplasm]. Chloride transport out via proton antiport (2:1) (periplasm), no gene assigned.
- Co2+ [cytosol] + H+ [periplasm] -> H+ [cytosol] + Co2+ [periplasm]. Cobalt (Co+2) transport out via proton antiport (periplasm), encoded by WP_019144372.1.
- ATP [cytosol] + H2O [cytosol] + Fe2+ [periplasm] -> ADP [cytosol] + Fe2+ [cytosol] + H+ [cytosol] + Phosphate [cytosol]. Iron (II) transport via ABC system (periplasm), encoded by WP_081591877.1.
- ATP [cytosol] + H2O [cytosol] + Fe-enterobactin [periplasm] -> ADP [cytosol] + Fe-enterobactin [cytosol] + H+ [cytosol] + Phosphate [cytosol]. Fe-enterobactin transport via ABC system (periplasm) (EC 3.6.3.34), no gene assigned.
- 2 Fe-enterobactin + Reduced FMN -> 2 Enterochelin + 2 Fe2+ + FMN + 2 H+ in the cytosol. Fe-enterobactin reduction (Fe(III)-unloading), no gene assigned.
- Enterochelin [periplasm] + H+ [periplasm] -> H+ [cytosol] + Enterochelin [extracellular space]. Enterochelin transport (secretion periplasm), encoded by WP_019144610.1.
- ATP [cytosol] + H2O [cytosol] + Magnesium [periplasm] -> ADP [cytosol] + H+ [cytosol] + Magnesium [cytosol] + Phosphate [cytosol]. Magnesium (Mg+2) ABC transporter (ubtake, periplasm) (EC 3.6.3.2), encoded by WP_019145861.1.
- Mn2+ [cytosol] + H+ [periplasm] -> H+ [cytosol] + Mn2+ [periplasm]. Manganese (Mn+2) transport out via proton antiport (periplasm), encoded by WP_019144372.1.
- Sodium [cytosol] + 2 H+ [periplasm] -> 2 H+ [cytosol] + Sodium [periplasm]. Sodium proton antiporter (H:NA is 2) (periplasm), encoded by WP_019143558.1.
- Sodium [cytosol] + H+ [periplasm] -> H+ [cytosol] + Sodium [periplasm]. Sodium transport out via proton antiport (cytoplasm to periplasm), encoded by WP_020692192.1.
- Ammonium [periplasm] <-> Ammonium [cytosol]. Ammonia reversible transport (periplasm), spontaneous (no gene).
- Nickel [cytosol] + H+ [periplasm] -> H+ [cytosol] + Nickel [periplasm]. Nickle (Ni+2) transport out via proton antiport (periplasm), encoded by WP_019144372.1.
- Nitrite [cytosol] + Nitrate [periplasm] -> Nitrate [cytosol] + Nitrite [periplasm]. Nitrate transport in via nitrite antiport (periplasm), no gene assigned.
- H+ [periplasm] + Phosphate [periplasm] <-> H+ [cytosol] + Phosphate [cytosol]. Phosphate reversible transport via symport (periplasm), encoded by WP_049798211.1.
- ATP [cytosol] + H2O [cytosol] + Phosphate [periplasm] -> ADP [cytosol] + H+ [cytosol] + 2 Phosphate [cytosol]. Phosphate transport via ABC system (uptake, periplasm) (EC 3.6.3.27), encoded by WP_019144607.1 and WP_019144608.1 and WP_019144609.1 and WP_019146092.1.
- ATP [cytosol] + H2O [cytosol] + Salmochelin-S4-Fe-III [periplasm] -> ADP [cytosol] + H+ [cytosol] + Phosphate [cytosol] + Salmochelin-S4-Fe-III [cytosol]. Salmochelin S4 Fe III transport via ABC system periplasm, no gene assigned.
- Reduced FMN + 2 Salmochelin-S4-Fe-III -> 2 Fe2+ + FMN + 2 H+ + 2 Salmochelin-S4 in the cytosol. Salmochelin S4 Fe III reduction Fe III unloading, no gene assigned.
- H+ [periplasm] + Salmochelin-S4 [periplasm] -> H+ [cytosol] + Salmochelin-S4 [extracellular space]. Salmochelin S4 transport secretion periplasm, no gene assigned.
- H+ [periplasm] + Sulfate [periplasm] -> H+ [cytosol] + Sulfate [cytosol]. Sulfate transport in via proton symport (periplasm to cytoplasm), no gene assigned.
- Zinc [cytosol] + H+ [periplasm] -> H+ [cytosol] + Zinc [periplasm]. Zinc (Zn+2) transport out via proton antiport (periplasm), encoded by WP_019144372.1.
- Cadmium [cytosol] + H+ [periplasm] -> H+ [cytosol] + Cadmium [periplasm]. Cadmium (Cd+2) transport out via proton antiport (periplasm), encoded by WP_019144372.1.
- Cadmium [periplasm] -> Cadmium [cytosol]. Cadmium (+2) transport in via permease (no H+), no gene assigned.
- H+ [periplasm] + Potassium [periplasm] -> H+ [cytosol] + Potassium [cytosol]. Potassium transport in via proton symport (periplasm), encoded by WP_019145574.1.
- Potassium [cytosol] + H+ [periplasm] -> H+ [cytosol] + Potassium [periplasm]. Potassium transport out via proton antiport (periplasm), encoded by WP_020692192.1.

Subsystem: Inorganic Ion Transport and Metabolism